Pathway: Arabinogalactan biosynthesis - Mycobacterium - Mycobacterium intracellulare subsp. intracellulare
KEGG pathway mid00572
Organism: Mycobacterium intracellulare subsp. intracellulare (Prokaryotes > Bacteria > Actinomycetota > Mycobacterium)
Derived from the reference map by orthology, which does not show that the pathway is active here.
Class: Metabolism > Glycan biosynthesis and metabolism

Just like lipoarabinomannan (map00571), arabinogalactan (AG) is a major heteropolysaccharide found on the mycobacterium cell wall. AG consists of a linear galactan chain of galactofuranosyl (Galf) residues covalently connected to peptidoglycan (PG), with branches of three similar arabinan chains comprising arabinofuranosyl (Araf) residues. The non-reducing ends of arabinans are often covalently attached to the long fatty acids of mycolic acids. Thus, the covalently linked network of PG and mycolylated AG, termed the mycolyl-arabinogalactan-peptidoglycan (mAGP) complex, forms an exceptionally robust cell wall and provides a permeability barrier to antibiotics.

Galactofuranan biosynthesis, decaprenyl phosphate + UDP-GlcNAc (+ dTDP-Rha/UDP-Galf) => GL-5 (module M00888, complete in this genome)
1) Decaprenol phosphate + UDP-N-acetyl-D-glucosamine => GlcNAc-pyrophosphoryldecaprenol. UDP-N-acetyl-D-glucosamine + Decaprenol phosphate <=> UMP + GlcNAc-pyrophosphoryldecaprenol (R12075, EC 2.7.8.35). Catalysed by UDP-GlcNAc:undecaprenyl-phosphate/decaprenyl-phosphate GlcNAc-1-phosphate transferase: MIP_02176.
2) GlcNAc-pyrophosphoryldecaprenol + dTDP-L-rhamnose => Rhamnosyl-N-acetyl-glucosaminyl-decaprenyl diphosphate. dTDP-L-rhamnose + GlcNAc-pyrophosphoryldecaprenol <=> dTDP + Rhamnosyl-N-acetyl-glucosaminyl-decaprenyl diphosphate (R12077, EC 2.4.1.289). Catalysed by N-acetylglucosaminyl-diphospho-decaprenol L-rhamnosyltransferase: MIP_06155.
3) Rhamnosyl-N-acetyl-glucosaminyl-decaprenyl diphosphate + UDP-alpha-D-galactofuranose => Glycolipid 3. UDP-alpha-D-galactofuranose + Rhamnosyl-N-acetyl-glucosaminyl-decaprenyl diphosphate <=> UDP + Glycolipid 3 (R12078, EC 2.4.1.287). Catalysed by rhamnopyranosyl-N-acetylglucosaminyl-diphospho-decaprenol beta-1,3/1,4-galactofuranosyltransferase: MIP_00575.
4) Glycolipid 3 => Glycolipid 4. UDP-alpha-D-galactofuranose + Glycolipid 3 <=> UDP + Glycolipid 4 (R12079, EC 2.4.1.287). Catalysed by rhamnopyranosyl-N-acetylglucosaminyl-diphospho-decaprenol beta-1,3/1,4-galactofuranosyltransferase: MIP_00575.
5) Glycolipid 4 => Glycolipid 5. UDP-alpha-D-galactofuranose + Glycolipid 4 <=> UDP + Glycolipid 5 (R12080, EC 2.4.1.288). Catalysed by galactofuranosylgalactofuranosylrhamnosyl-N-acetylglucosaminyl-diphospho-decaprenol beta-1,5/1,6-galactofuranosyltransferase: MIP_00522.

Further reactions
  AGP + Trehalose monomycolate => mAGP. Trehalose monomycolate + AGP <=> alpha,alpha-Trehalose + mAGP (R13278, EC 2.3.1.-). Catalysed by diacylglycerol O-acyltransferase / trehalose O-mycolyltransferase / mycolyltransferase Ag85: MIP_07586, MIP_00529, MIP_04035.

Other genes on the map
  MIP_00565: Arabino furanosyl transferase aftA [K13686; EC 2.4.2.46]
  MIP_00528: Hypothetical protein [K13687; EC 2.4.2.-]
  MIP_05118: Hypothetical protein [K16647; EC 2.4.2.47]
  MIP_00554: putative arabinosyltransferase A [K11385; EC 2.4.2.-]
  MIP_00549: putative arabinosyltransferase B [K11386; EC 2.4.2.-]
  MIP_07313: Hypothetical protein [K16648; EC 2.4.2.-]
  MIP_00580: Hypothetical protein [K22902]

Modules complete in this genome
  Galactofuranan biosynthesis, decaprenyl phosphate + UDP-GlcNAc (+ dTDP-Rha/UDP-Galf) => GL-5 (M00888)
